Inositol phosphate metabolism - Agrobacterium tumefaciens Ach5
KEGG pathway atf00562
Organism: Agrobacterium tumefaciens Ach5 (Prokaryotes > Bacteria > Alphaproteobacteria > Agrobacterium)
Genes are placed on KEGG's reference pathway by orthology. The organism may not use every step.
Class: Metabolism > Carbohydrate metabolism

Reactions
1D-myo-Inositol 3-phosphate => myo-Inositol. 1D-myo-Inositol 3-phosphate + H2O <=> myo-Inositol + Orthophosphate (R01187, EC 3.1.3.25). Catalysed by myo-inositol-1(or 4)-monophosphatase: suhB (Ach5_40650), Ach5_40750, suhB (Ach5_35400), Ach5_42670, Ach5_06160.
Inositol 1-phosphate => myo-Inositol. Inositol 1-phosphate + H2O <=> myo-Inositol + Orthophosphate (R01185, EC 3.1.3.25). Catalysed by myo-inositol-1(or 4)-monophosphatase: suhB, Ach5_40750, Ach5_42670, Ach5_06160.
myo-Inositol <=> 2,4,6/3,5-Pentahydroxycyclohexanone. myo-Inositol + NAD+ <=> 2,4,6/3,5-Pentahydroxycyclohexanone + NADH + H+ (R01183, EC 1.1.1.18). Catalysed by myo-inositol 2-dehydrogenase / D-chiro-inositol 1-dehydrogenase: iolG (Ach5_50230), iolG (Ach5_42500), idhA (Ach5_37920).
2,4,6/3,5-Pentahydroxycyclohexanone <=> 3D-3,5/4-Trihydroxycyclohexane-1,2-dione. 2,4,6/3,5-Pentahydroxycyclohexanone <=> 3D-3,5/4-Trihydroxycyclohexane-1,2-dione + H2O (R02782, EC 4.2.1.44). Catalysed by inosose dehydratase: iolE (Ach5_42090).
3D-3,5/4-Trihydroxycyclohexane-1,2-dione => 5-Deoxy-D-glucuronate. 3D-3,5/4-Trihydroxycyclohexane-1,2-dione + H2O <=> 5-Deoxy-D-glucuronate (R08603, EC 3.7.1.22). Catalysed by 3D-(3,5/4)-trihydroxycyclohexane-1,2-dione acylhydrolase (decyclizing): iolD (Ach5_50260), iolD (Ach5_42100).
5-Deoxy-D-glucuronate <=> 2-Deoxy-5-keto-D-gluconic acid (R08503, EC 5.3.1.30). Catalysed by 5-deoxy-glucuronate isomerase: iolB (Ach5_50270), iolB (Ach5_42080).
2-Deoxy-5-keto-D-gluconic acid => 2-Deoxy-5-keto-D-gluconic acid 6-phosphate. 2-Deoxy-5-keto-D-gluconic acid + ATP <=> 2-Deoxy-5-keto-D-gluconic acid 6-phosphate + ADP (R05661, EC 2.7.1.92). Catalysed by 5-dehydro-2-deoxygluconokinase: iolC (Ach5_50250), iolC (Ach5_42110).
3-Oxopropanoate => Acetyl-CoA. 3-Oxopropanoate + CoA + NAD+ <=> Acetyl-CoA + CO2 + NADH + H+ (R00705, EC 1.2.1.18, 1.2.1.27). Catalysed by malonate-semialdehyde dehydrogenase (acetylating) / methylmalonate-semialdehyde dehydrogenase: mmsA (Ach5_01870).
3-Oxopropanoate => Acetyl-CoA. 3-Oxopropanoate + CoA + NADP+ <=> Acetyl-CoA + CO2 + NADPH + H+ (R00706, EC 1.2.1.18). Catalysed by malonate-semialdehyde dehydrogenase (acetylating) / methylmalonate-semialdehyde dehydrogenase: mmsA.
Glycerone phosphate => D-Glyceraldehyde 3-phosphate. D-Glyceraldehyde 3-phosphate <=> Glycerone phosphate (R01015, EC 5.3.1.1). Catalysed by triosephosphate isomerase (TIM): tpiA (Ach5_15520).
myo-Inositol 4-phosphate => myo-Inositol. myo-Inositol 4-phosphate + H2O <=> myo-Inositol + Orthophosphate (R01186, EC 3.1.3.25). Catalysed by myo-inositol-1(or 4)-monophosphatase: suhB, Ach5_40750, Ach5_42670, Ach5_06160.
1D-chiro-Inositol <=> 1-Keto-D-chiro-inositol. 1D-chiro-Inositol + NAD+ <=> 1-Keto-D-chiro-inositol + NADH + H+ (R09951, EC 1.1.1.369). Catalysed by myo-inositol 2-dehydrogenase / D-chiro-inositol 1-dehydrogenase: iolG, idhA.
1-Keto-D-chiro-inositol <=> 2,4,6/3,5-Pentahydroxycyclohexanone (R09952, EC 5.3.99.11). Catalysed by 2-keto-myo-inositol isomerase: iolI (Ach5_42510).
